Arachidonic acid metabolism in Streptococcus suis (strain GZ1)
Subsystem of Path2Models BMID000000142704, a genome-scale metabolic model of Streptococcus suis (strain GZ1). It holds 2 reactions and 1 gene.
The model assigns no subsystems; reactions are grouped by the KEGG pathway of their KEGG reaction, so a group may be only a fragment of its pathway. Arrows are two-way because the pipeline did not curate directions.

1. Glutathione: 15-HPETE oxidoreductase, EC 1.11.1.9
   15(S)-HPETE(1-) + 2 glutathione <=> glutathione disulfide(2-) + H2O + 15(S)-HETE(1-)  (intracellular)
   Genes: SSGZ1_0636

2. Glutathione: 5-HPETE oxidoreductase, EC 1.11.1.9
   2 glutathione + 5(S)-HPTE <=> glutathione disulfide(2-) + H2O + 5-hydroxy-6E,8Z,11Z,14Z-icosatetraenoate  (intracellular)
   Genes: SSGZ1_0636